Plant polysaccharide degradation in Streptococcus intermedius JTH08
Subsystem of AGORA2 Streptococcus intermedius JTH08, a genome-scale metabolic model of Streptococcus intermedius JTH08, version 2.01. It holds 5 reactions and 2 genes.

reaction | equation | compartment | EC | gene rule | PMID
KESTOASEe: Beta-2-1 fructan degradation, extracellular | 2 H2O + Kestose (2 fru, 1 glc inulin-type fructo-oligosaccharide) -> 2 D-Fructose + D-glucose | extracellular space | 3.2.1.65 | - | -
KESTOPTASEe: Beta-2-1 fructan degradation, extracellular | 4 H2O + Kestopentaose (4 fru, 1 glc inulin-type fructo-oligosaccharide) -> 4 D-Fructose + D-glucose | extracellular space | 3.2.1.65 | - | -
KESTOTTRASEe: Beta-2-1 fructan degradation, extracellular | 3 H2O + Kestotetraose (3 fru, 1 glc inulin-type fructo-oligosaccharide) -> 3 D-Fructose + D-glucose | extracellular space | 3.2.1.65 | - | -
RAFH: raffinose hydrolyzing enzyme | H2O + Raffinose -> D-Fructose + Melibiose | cytosol | 3.2.1.26 | g.27005.CDS.1098 | -
SUCR: sucrose hydrolyzing enzyme | H2O + Sucrose -> D-Fructose + D-glucose | cytosol | 3.2.1.26 | g.27005.CDS.813 | -